Path2Models BMID000000140241: Fatty acid degradation
Organism: Syntrophus aciditrophicus (strain SB)
15 reactions and 23 genes.
The model assigns no subsystems; reactions are grouped by the KEGG pathway of their KEGG reaction, so a group may be only a fragment of its pathway. Arrows are two-way because the pipeline did not curate directions.

reaction | equation | compartment | EC | gene rule | PMID
Butanoyl-CoA:oxygen 2-oxidoreductase | H(+) + crotonoyl-CoA(4-) + FADH2 <=> H(+) + butanoyl-CoA + FAD | intracellular | 1.3.3.6, 1.3.8.1, 1.3.8.7, 1.3.99.-, 1.3.99.2, 1.3.99.3 | SYN_02128 or SYN_02586 | -
butanoyl-CoA:acetyl-CoA C-butanoyltransferase | CoA + 3-oxohexanoyl-CoA <=> acetyl-CoA(4-) + butanoyl-CoA | intracellular | 2.3.1.155, 2.3.1.16, 2.3.1.9 | SYN_01681 or SYN_02642 | -
Acetyl-CoA:acetyl-CoA C-acetyltransferase | CoA + acetoacetyl-CoA(4-) <=> 2 acetyl-CoA(4-) | intracellular | 2.3.1.16, 2.3.1.9 | SYN_01681 or SYN_02642 | -
Hexanoyl-CoA:(acceptor) 2,3-oxidoreductase | H(+) + FADH2 + trans-hex-2-enoyl-CoA <=> H(+) + hexanoyl-CoA + FAD | intracellular | 1.3.3.6, 1.3.8.1, 1.3.8.7, 1.3.8.8, 1.3.99.-, 1.3.99.13, 1.3.99.2, 1.3.99.3 | SYN_02128 or SYN_02586 | -
Octanoyl-CoA:oxygen 2-oxidoreductase | H(+) + octanoyl-CoA(4-) + FAD <=> H(+) + FADH2 + trans-oct-2-enoyl-CoA | intracellular | 1.3.3.6, 1.3.8.7, 1.3.8.8, 1.3.99.-, 1.3.99.13, 1.3.99.3 | SYN_02128 or SYN_02586 | -
Decanoyl-CoA:(acceptor) 2,3-oxidoreductase | H(+) + FADH2 + trans-dec-2-enoyl-CoA <=> H(+) + decanoyl-CoA + FAD | intracellular | 1.3.3.6, 1.3.8.7, 1.3.8.8, 1.3.99.-, 1.3.99.13, 1.3.99.3 | SYN_02128 or SYN_02586 | -
Lauroyl-CoA:(acceptor) 2,3-oxidoreductase | H(+) + lauroyl-CoA(4-) + FAD <=> H(+) + FADH2 + trans-dodec-2-enoyl-CoA(4-) | intracellular | 1.3.3.6, 1.3.8.7, 1.3.8.8, 1.3.99.-, 1.3.99.13, 1.3.99.3 | SYN_02128 or SYN_02586 | -
Tetradecanoyl-CoA:(acceptor) 2,3-oxidoreductase | H(+) + myristoyl-CoA(4-) + FAD <=> H(+) + FADH2 + trans-tetradec-2-enoyl-CoA | intracellular | 1.3.3.6, 1.3.8.7, 1.3.8.8, 1.3.8.9, 1.3.99.-, 1.3.99.13, 1.3.99.3 | SYN_02128 or SYN_02586 | -
Palmitoyl-CoA:oxygen 2-oxidoreductase | H(+) + palmitoyl-CoA + FAD <=> H(+) + FADH2 + (E)-hexadec-2-enoyl-CoA | intracellular | 1.3.3.6, 1.3.8.7, 1.3.8.8, 1.3.8.9, 1.3.99.-, 1.3.99.13, 1.3.99.3 | SYN_02128 or SYN_02586 | -
Palmitate:CoA ligase (AMP-forming) | diphosphate(3-) + AMP + palmitoyl-CoA <=> palmitate + CoA + ATP | intracellular | 6.2.1.12, 6.2.1.3 | SYN_02640 or SYN_02643 or SYN_03128 or MetaCyc_GHXT_392_MONOMER or MetaCyc_GHXT_813_MONOMER | -
(S)-3-Hydroxybutanoyl-CoA hydro-lyase | H2O + crotonoyl-CoA(4-) <=> (S)-3-hydroxybutanoyl-CoA(4-) | intracellular | 4.2.1.-, 4.2.1.116, 4.2.1.17, 4.2.1.55 | SYN_01309 or MetaCyc_GHXT_1961_MONOMER or MetaCyc_GHXT_3075_MONOMER or MetaCyc_GHXT_3076_MONOMER | -
(S)-3-Hydroxybutanoyl-CoA:NAD+ oxidoreductase | H(+) + NADH(2-) + acetoacetyl-CoA(4-) <=> (S)-3-hydroxybutanoyl-CoA(4-) + NAD(+) | intracellular | 1.1.1.157, 1.1.1.211, 1.1.1.35 | SYN_01310 | -
primary_alcohol:NAD+ oxidoreductase | H(+) + NADH(2-) + aldehyde <=> NAD(+) + a primary alcohol | intracellular | 1.1.1.1, 1.1.1.71 | SYN_01159 or MetaCyc_GHXT_43_MONOMER or MetaCyc_GHXT_378_MONOMER | -
Aldehyde:NAD+ oxidoreductase | H2O + aldehyde + NAD(+) <=> 2 H(+) + NADH(2-) + fatty acid anion | intracellular | 1.2.1.3, 1.2.1.5 | SYN_00265 or MetaCyc_GHXT_487_MONOMER or MetaCyc_GHXT_1423_MONOMER or MetaCyc_GHXT_1446_MONOMER or MetaCyc_GHXT_1449_MONOMER or MetaCyc_GHXT_2907_MONOMER | -
(S)-Hydroxydecanoyl-CoA hydro-lyase | H2O + trans-dec-2-enoyl-CoA <=> (S)-3-hydroxydecanoyl-CoA | intracellular | 4.2.1.17, 4.2.1.74 | MetaCyc_GHXT_1961_MONOMER or MetaCyc_GHXT_3075_MONOMER or MetaCyc_GHXT_3076_MONOMER | -